Reactions with no subsystem in an organism or community that the file does not name (part 2 of 3)
Subsystem of Aliivibrio_sp_A2_bc49_testmultiplegenomes (TheMEMOLab/SalmonMicrobialGenomeAtlas_SMGA), a genome-scale metabolic model of an organism or community that the file does not name. It holds 318 reactions and 246 genes.

reaction | equation | compartment | EC | gene rule | PMID
RXN0 6976c | H2O + alagln <-> L-Glutamine + L-Alanine | cytosol | 3.4.13.18 | Aliivibrio_sp._A2_bc49__testmultiplegenomes.RAST.CDS.288 or Aliivibrio_sp._A2_bc49__testmultiplegenomes.RAST.CDS.1059 or Aliivibrio_sp._A2_bc49__testmultiplegenomes.RAST.CDS.2005 or Aliivibrio_sp._A2_bc49__testmultiplegenomes.RAST.CDS.1782 | -
RXN0 6977c | H2O + L-alanylglycine <-> L-Alanine + Glycine | cytosol | 3.4.13.18 | Aliivibrio_sp._A2_bc49__testmultiplegenomes.RAST.CDS.288 or Aliivibrio_sp._A2_bc49__testmultiplegenomes.RAST.CDS.1059 or Aliivibrio_sp._A2_bc49__testmultiplegenomes.RAST.CDS.2005 or Aliivibrio_sp._A2_bc49__testmultiplegenomes.RAST.CDS.1782 | -
RXN0 6978c | H2O + L alaninylhistidine <-> L-Alanine + L-Histidine | cytosol | 3.4.13.18 | Aliivibrio_sp._A2_bc49__testmultiplegenomes.RAST.CDS.288 or Aliivibrio_sp._A2_bc49__testmultiplegenomes.RAST.CDS.1059 or Aliivibrio_sp._A2_bc49__testmultiplegenomes.RAST.CDS.2005 or Aliivibrio_sp._A2_bc49__testmultiplegenomes.RAST.CDS.1782 | -
methionyl aminopeptidase | H2O + L alaninylthreonine <-> L-Alanine + L-Threonine | cytosol | - | Aliivibrio_sp._A2_bc49__testmultiplegenomes.RAST.CDS.288 or Aliivibrio_sp._A2_bc49__testmultiplegenomes.RAST.CDS.1059 or Aliivibrio_sp._A2_bc49__testmultiplegenomes.RAST.CDS.2005 or Aliivibrio_sp._A2_bc49__testmultiplegenomes.RAST.CDS.1782 | -
RXN0 6974c | H2O + L Glycinylmethionine <-> L-Methionine + Glycine | cytosol | 3.4.13.18 | Aliivibrio_sp._A2_bc49__testmultiplegenomes.RAST.CDS.288 or Aliivibrio_sp._A2_bc49__testmultiplegenomes.RAST.CDS.1059 or Aliivibrio_sp._A2_bc49__testmultiplegenomes.RAST.CDS.2005 or Aliivibrio_sp._A2_bc49__testmultiplegenomes.RAST.CDS.1782 | -
RXN0 6987c | H2O + glyasp <-> L-Aspartate + Glycine | cytosol | 3.4.13.18 | Aliivibrio_sp._A2_bc49__testmultiplegenomes.RAST.CDS.288 or Aliivibrio_sp._A2_bc49__testmultiplegenomes.RAST.CDS.1059 or Aliivibrio_sp._A2_bc49__testmultiplegenomes.RAST.CDS.2005 or Aliivibrio_sp._A2_bc49__testmultiplegenomes.RAST.CDS.1782 | -
methionyl aminopeptidase | H2O + glyasn <-> Glycine + L-Asparagine | cytosol | - | Aliivibrio_sp._A2_bc49__testmultiplegenomes.RAST.CDS.288 or Aliivibrio_sp._A2_bc49__testmultiplegenomes.RAST.CDS.1059 or Aliivibrio_sp._A2_bc49__testmultiplegenomes.RAST.CDS.2005 or Aliivibrio_sp._A2_bc49__testmultiplegenomes.RAST.CDS.1782 | -
RXN0 6983c | H2O + L glycinylglutamine <-> L-Glutamine + Glycine | cytosol | 3.4.13.18 | Aliivibrio_sp._A2_bc49__testmultiplegenomes.RAST.CDS.288 or Aliivibrio_sp._A2_bc49__testmultiplegenomes.RAST.CDS.1059 or Aliivibrio_sp._A2_bc49__testmultiplegenomes.RAST.CDS.2005 or Aliivibrio_sp._A2_bc49__testmultiplegenomes.RAST.CDS.1782 | -
Gly Leu aminopeptidase | H2O + Glycylleucine <-> Glycine + L-Leucine | cytosol | 3.4.11.2 | Aliivibrio_sp._A2_bc49__testmultiplegenomes.RAST.CDS.288 or Aliivibrio_sp._A2_bc49__testmultiplegenomes.RAST.CDS.1059 or Aliivibrio_sp._A2_bc49__testmultiplegenomes.RAST.CDS.2005 or Aliivibrio_sp._A2_bc49__testmultiplegenomes.RAST.CDS.1782 | -
Gly Phe aminopeptidase | H2O + Glycylphenylalanine <-> Glycine + L-Phenylalanine | cytosol | 3.4.11.2 | Aliivibrio_sp._A2_bc49__testmultiplegenomes.RAST.CDS.288 or Aliivibrio_sp._A2_bc49__testmultiplegenomes.RAST.CDS.1059 or Aliivibrio_sp._A2_bc49__testmultiplegenomes.RAST.CDS.2005 or Aliivibrio_sp._A2_bc49__testmultiplegenomes.RAST.CDS.1782 | -
Gly Try aminopeptidase | H2O + glytyr <-> Glycine + L-Tyrosine | cytosol | 3.4.11.2 | Aliivibrio_sp._A2_bc49__testmultiplegenomes.RAST.CDS.288 or Aliivibrio_sp._A2_bc49__testmultiplegenomes.RAST.CDS.1059 or Aliivibrio_sp._A2_bc49__testmultiplegenomes.RAST.CDS.2005 or Aliivibrio_sp._A2_bc49__testmultiplegenomes.RAST.CDS.1782 | -
L methionine thioredoxin disulfide S oxidoreductase L methionine R S oxide forming | H2O + L-Methionine + Oxidized thioredoxin <-> Reduced thioredoxin + L-methionine-R-sulfoxide | cytosol | 1.8.4.14 | Aliivibrio_sp._A2_bc49__testmultiplegenomes.RAST.CDS.1064 | -
AMP sulfite thioredoxin disulfide oxidoreductaseadenosine 5 phosphosulfate forming | Adenosine 5'-phosphosulfate + Reduced thioredoxin -> H+ + AMP + Sulfite + Oxidized thioredoxin | cytosol | 1.8.4.10 | Aliivibrio_sp._A2_bc49__testmultiplegenomes.RAST.CDS.2115 | -
peptide methionine thioredoxin disulfide S oxidoreductase | H2O + Oxidized thioredoxin + peptmet_L <-> Reduced thioredoxin + peptmetox_L | cytosol | 1.8.4.12 | Aliivibrio_sp._A2_bc49__testmultiplegenomes.RAST.CDS.4134 or Aliivibrio_sp._A2_bc49__testmultiplegenomes.RAST.CDS.1446 | -
O3 acetyl L serine thiosulfate 2 amino 2 carboxyethyltransferase reducing L cysteine forming | O-Acetyl-L-serine + Thiosulfate + Reduced thioredoxin -> H+ + Acetate + Sulfite + L-Cysteine + Oxidized thioredoxin | cytosol | 2.5.1.47, 2.5.1.49 | Aliivibrio_sp._A2_bc49__testmultiplegenomes.RAST.CDS.357 | -
L methionine S oxide reductase | Reduced thioredoxin + L-Methionine Sulfoxide <-> H2O + L-Methionine + Oxidized thioredoxin | cytosol | 1.8.4.5 | Aliivibrio_sp._A2_bc49__testmultiplegenomes.RAST.CDS.2891 | -
hydrogen peroxide reductase thioredoxin | Hydrogen peroxide + Reduced thioredoxin -> 2 H2O + Oxidized thioredoxin | cytosol | 1.11.1.- | Aliivibrio_sp._A2_bc49__testmultiplegenomes.RAST.CDS.331 | -
fumarate reductase | Fumarate + 2-Demethylmenaquinol 8 <-> Succinate + 2-Demethylmenaquinone 8 | cytosol | 1.3.99.1 | Aliivibrio_sp._A2_bc49__testmultiplegenomes.RAST.CDS.2659 and Aliivibrio_sp._A2_bc49__testmultiplegenomes.RAST.CDS.1560 and Aliivibrio_sp._A2_bc49__testmultiplegenomes.RAST.CDS.1559 and Aliivibrio_sp._A2_bc49__testmultiplegenomes.RAST.CDS.2658 | -
quinone reductase | H+ + NADH + 2-Demethylmenaquinone 8 -> NAD+ + 2-Demethylmenaquinol 8 | cytosol | 1.6.5.2, 1.6.5.3 | Aliivibrio_sp._A2_bc49__testmultiplegenomes.RAST.CDS.2634 or Aliivibrio_sp._A2_bc49__testmultiplegenomes.RAST.CDS.1198 | -
protoporphyrinogen oxidase anaerobic | 3 Fumarate + Protoporphyrinogen IX <-> Protoporphyrin + 3 Succinate | cytosol | 1.3.3.4 | Aliivibrio_sp._A2_bc49__testmultiplegenomes.RAST.CDS.2407 | -
Glycerophosphodiester phosphodiesterase Glycerophosphoserine | H2O + Glycerophosphoserine <-> H+ + L-Serine + Glycerol 3-phosphate | cytosol | 3.1.4.46 | Aliivibrio_sp._A2_bc49__testmultiplegenomes.RAST.CDS.2935 | -
Lysophospholipase L1 2 acylglycerophosphotidate n C14 0 periplasm | H2O + 1-tetradecanoyl-sn-glycerol 3-phosphate <-> H+ + Glycerol 3-phosphate + Tetradecanoate (n-C14:0) | cytosol | 3.1.1.5 | (Aliivibrio_sp._A2_bc49__testmultiplegenomes.RAST.CDS.4099 or Aliivibrio_sp._A2_bc49__testmultiplegenomes.RAST.CDS.4148) or (Aliivibrio_sp._A2_bc49__testmultiplegenomes.RAST.CDS.1276 or Aliivibrio_sp._A2_bc49__testmultiplegenomes.RAST.CDS.2522) | -
Lysophospholipase L2 2 acylglycerophosphotidate n C14 0 | H2O + 2-tetradecanoyl-sn-glycerol 3-phosphate <-> 2 H+ + Glycerol 3-phosphate + Tetradecanoate (n-C14:0) | cytosol | 3.1.1.5 | (Aliivibrio_sp._A2_bc49__testmultiplegenomes.RAST.CDS.4148 or Aliivibrio_sp._A2_bc49__testmultiplegenomes.RAST.CDS.4099) or (Aliivibrio_sp._A2_bc49__testmultiplegenomes.RAST.CDS.2522 or Aliivibrio_sp._A2_bc49__testmultiplegenomes.RAST.CDS.1276) | -
Lysophospholipase L2 2 acylglycerophosphotidate n C16 0 | H2O + 2-hexadecanoyl-sn-glycerol 3-phosphate <-> 2 H+ + Glycerol 3-phosphate + Hexadecanoate (n-C16:0) | cytosol | 3.1.1.5 | (Aliivibrio_sp._A2_bc49__testmultiplegenomes.RAST.CDS.4099 or Aliivibrio_sp._A2_bc49__testmultiplegenomes.RAST.CDS.4148) or (Aliivibrio_sp._A2_bc49__testmultiplegenomes.RAST.CDS.2522 or Aliivibrio_sp._A2_bc49__testmultiplegenomes.RAST.CDS.1276) | -
Lysophospholipase L2 2 acylglycerophosphotidate n C16 1 | H2O + 2-hexadec-9-enoyl-sn-glycerol 3-phosphate <-> 2 H+ + Glycerol 3-phosphate + Hexadecenoate (n-C16:1) | cytosol | 3.1.1.5 | (Aliivibrio_sp._A2_bc49__testmultiplegenomes.RAST.CDS.4148 or Aliivibrio_sp._A2_bc49__testmultiplegenomes.RAST.CDS.4099) or (Aliivibrio_sp._A2_bc49__testmultiplegenomes.RAST.CDS.2522 or Aliivibrio_sp._A2_bc49__testmultiplegenomes.RAST.CDS.1276) | -
Lysophospholipase L2 2 acylglycerophosphotidate n C18 0 | H2O + 2-octadecanoyl-sn-glycerol 3-phosphate <-> 2 H+ + Glycerol 3-phosphate + Octadecanoate (n-C18:0) | cytosol | 3.1.1.5 | (Aliivibrio_sp._A2_bc49__testmultiplegenomes.RAST.CDS.4148 or Aliivibrio_sp._A2_bc49__testmultiplegenomes.RAST.CDS.4099) or (Aliivibrio_sp._A2_bc49__testmultiplegenomes.RAST.CDS.2522 or Aliivibrio_sp._A2_bc49__testmultiplegenomes.RAST.CDS.1276) | -
Lysophospholipase L2 2 acylglycerophosphotidate n C18 1 | H2O + 2-octadec-11-enoyl-sn-glycerol 3-phosphate <-> 2 H+ + Glycerol 3-phosphate + Octadecenoate (n-C18:1) | cytosol | 3.1.1.5 | (Aliivibrio_sp._A2_bc49__testmultiplegenomes.RAST.CDS.4099 or Aliivibrio_sp._A2_bc49__testmultiplegenomes.RAST.CDS.4148) or (Aliivibrio_sp._A2_bc49__testmultiplegenomes.RAST.CDS.2522 or Aliivibrio_sp._A2_bc49__testmultiplegenomes.RAST.CDS.1276) | -
Phosphatidylglycerol synthase n C12 0 | Glycerol 3-phosphate + CDP-1,2-didodecanoylglycerol <-> CMP + Phosphatidylglycerophosphate (didodecanoyl, n-C12:0) | cytosol | 2.7.8.5 | Aliivibrio_sp._A2_bc49__testmultiplegenomes.RAST.CDS.646 | -
phosphatidylglycerol phosphate phosphatase periplasm n C14 0 | H2O + Phosphatidylglycerophosphate (didodecanoyl, n-C12:0) -> H+ + Phosphate + Phosphatidylglycerol (didodecanoyl, n-C12:0) | cytosol | 3.1.3.27 | Aliivibrio_sp._A2_bc49__testmultiplegenomes.RAST.CDS.1680 or Aliivibrio_sp._A2_bc49__testmultiplegenomes.RAST.CDS.737 | -
Phosphatidylglycerol synthase n C14 0 | Glycerol 3-phosphate + CDP-1,2-ditetradecanoylglycerol <-> CMP + Phosphatidylglycerophosphate (ditetradecanoyl, n-C14:0) | cytosol | 2.7.8.5 | Aliivibrio_sp._A2_bc49__testmultiplegenomes.RAST.CDS.646 | -
phosphatidylglycerol phosphate phosphatase periplasm n C14 0 | H2O + Phosphatidylglycerophosphate (ditetradecanoyl, n-C14:0) -> H+ + Phosphate + Phosphatidylglycerol (ditetradecanoyl, n-C14:0) | cytosol | 3.1.3.27 | Aliivibrio_sp._A2_bc49__testmultiplegenomes.RAST.CDS.1680 or Aliivibrio_sp._A2_bc49__testmultiplegenomes.RAST.CDS.737 | -
Phosphatidylglycerol synthase n C14 1 | Glycerol 3-phosphate + CDP-1,2-ditetradec-7-enoylglycerol <-> CMP + Phosphatidylglycerophosphate (ditetradec-7-enoyl, n-C14:1) | cytosol | 2.7.8.5 | Aliivibrio_sp._A2_bc49__testmultiplegenomes.RAST.CDS.646 | -
phosphatidylglycerol phosphate phosphatase periplasm n C14 1 | H2O + Phosphatidylglycerophosphate (ditetradec-7-enoyl, n-C14:1) -> H+ + Phosphate + Phosphatidylglycerol (ditetradec-7-enoyl, n-C14:1) | cytosol | 3.1.3.27 | Aliivibrio_sp._A2_bc49__testmultiplegenomes.RAST.CDS.1680 or Aliivibrio_sp._A2_bc49__testmultiplegenomes.RAST.CDS.737 | -
Phosphatidylglycerol synthase n C16 0 | Glycerol 3-phosphate + CDP-1,2-dihexadecanoylglycerol <-> CMP + Phosphatidylglycerophosphate (dihexadecanoyl, n-C16:0) | cytosol | 2.7.8.5 | Aliivibrio_sp._A2_bc49__testmultiplegenomes.RAST.CDS.646 | -
phosphatidylglycerol phosphate phosphatase periplasm n C16 0 | H2O + Phosphatidylglycerophosphate (dihexadecanoyl, n-C16:0) -> H+ + Phosphate + Phosphatidylglycerol (dihexadecanoyl, n-C16:0) | cytosol | 3.1.3.27 | Aliivibrio_sp._A2_bc49__testmultiplegenomes.RAST.CDS.1680 or Aliivibrio_sp._A2_bc49__testmultiplegenomes.RAST.CDS.737 | -
apolipoprotein N acyltransferase phosphatidylglycerol periplasm | Phosphatidylglycerol (dihexadecanoyl, n-C16:0) + alipp <-> H+ + 2-Acyl-sn-glycero-3-phosphoglycerol (n-C16:0) + lipp | cytosol | - | Aliivibrio_sp._A2_bc49__testmultiplegenomes.RAST.CDS.1625 | -
2 acyl glycerophospho glycerol acyltransferase n C16 0 | ATP + Hexadecanoate (n-C16:0) + 2-Acyl-sn-glycero-3-phosphoglycerol (n-C16:0) -> H+ + Diphosphate + AMP + Phosphatidylglycerol (dihexadecanoyl, n-C16:0) | cytosol | 2.3.1.40 | Aliivibrio_sp._A2_bc49__testmultiplegenomes.RAST.CDS.604 | -
Lysophospholipase L2 2 acylglycerophosphoglycerol n C16 0 | H2O + 2-Acyl-sn-glycero-3-phosphoglycerol (n-C16:0) <-> H+ + Hexadecanoate (n-C16:0) + Glycerophosphoglycerol | cytosol | 3.1.1.5 | (Aliivibrio_sp._A2_bc49__testmultiplegenomes.RAST.CDS.4148 or Aliivibrio_sp._A2_bc49__testmultiplegenomes.RAST.CDS.4099) or (Aliivibrio_sp._A2_bc49__testmultiplegenomes.RAST.CDS.1276 or Aliivibrio_sp._A2_bc49__testmultiplegenomes.RAST.CDS.2522) | -
Lysophospholipase L1 2 acylglycerophosphoglycerol n C14 0 periplasm | H2O + 1-Acyl-sn-glycero-3-phosphoglycerol (n-C14:0) <-> H+ + Tetradecanoate (n-C14:0) + Glycerophosphoglycerol | cytosol | 3.1.1.5 | (Aliivibrio_sp._A2_bc49__testmultiplegenomes.RAST.CDS.4099 or Aliivibrio_sp._A2_bc49__testmultiplegenomes.RAST.CDS.4148) or (Aliivibrio_sp._A2_bc49__testmultiplegenomes.RAST.CDS.1276 or Aliivibrio_sp._A2_bc49__testmultiplegenomes.RAST.CDS.2522) | -
Lysophospholipase L1 2 acylglycerophosphoglycerol n C14 1 periplasm | H2O + 1-Acyl-sn-glycero-3-phosphoglycerol (n-C14:1) <-> H+ + Tetradecenoate (n-C14:1) + Glycerophosphoglycerol | cytosol | 3.1.1.5 | (Aliivibrio_sp._A2_bc49__testmultiplegenomes.RAST.CDS.4148 or Aliivibrio_sp._A2_bc49__testmultiplegenomes.RAST.CDS.4099) or (Aliivibrio_sp._A2_bc49__testmultiplegenomes.RAST.CDS.1276 or Aliivibrio_sp._A2_bc49__testmultiplegenomes.RAST.CDS.2522) | -
Lysophospholipase L1 2 acylglycerophosphoglycerol n C16 0 periplasm | H2O + 1-Acyl-sn-glycero-3-phosphoglycerol (n-C16:0) <-> H+ + Hexadecanoate (n-C16:0) + Glycerophosphoglycerol | cytosol | 3.1.1.5 | (Aliivibrio_sp._A2_bc49__testmultiplegenomes.RAST.CDS.4148 or Aliivibrio_sp._A2_bc49__testmultiplegenomes.RAST.CDS.4099) or (Aliivibrio_sp._A2_bc49__testmultiplegenomes.RAST.CDS.2522 or Aliivibrio_sp._A2_bc49__testmultiplegenomes.RAST.CDS.1276) | -
Lysophospholipase L1 2 acylglycerophosphoglycerol n C16 1 periplasm | H2O + 1-Acyl-sn-glycero-3-phosphoglycerol (n-C16:1) <-> H+ + Hexadecenoate (n-C16:1) + Glycerophosphoglycerol | cytosol | 3.1.1.5 | (Aliivibrio_sp._A2_bc49__testmultiplegenomes.RAST.CDS.4099 or Aliivibrio_sp._A2_bc49__testmultiplegenomes.RAST.CDS.4148) or (Aliivibrio_sp._A2_bc49__testmultiplegenomes.RAST.CDS.1276 or Aliivibrio_sp._A2_bc49__testmultiplegenomes.RAST.CDS.2522) | -
Lysophospholipase L1 2 acylglycerophosphoglycerol n C18 0 periplasm | H2O + 1-Acyl-sn-glycero-3-phosphoglycerol (n-C18:0) <-> H+ + Octadecanoate (n-C18:0) + Glycerophosphoglycerol | cytosol | 3.1.1.5 | (Aliivibrio_sp._A2_bc49__testmultiplegenomes.RAST.CDS.4099 or Aliivibrio_sp._A2_bc49__testmultiplegenomes.RAST.CDS.4148) or (Aliivibrio_sp._A2_bc49__testmultiplegenomes.RAST.CDS.1276 or Aliivibrio_sp._A2_bc49__testmultiplegenomes.RAST.CDS.2522) | -
Lysophospholipase L1 2 acylglycerophosphoglycerol n C18 1 periplasm | H2O + 1-Acyl-sn-glycero-3-phosphoglycerol (n-C18:1) <-> H+ + Octadecenoate (n-C18:1) + Glycerophosphoglycerol | cytosol | 3.1.1.5 | (Aliivibrio_sp._A2_bc49__testmultiplegenomes.RAST.CDS.4148 or Aliivibrio_sp._A2_bc49__testmultiplegenomes.RAST.CDS.4099) or (Aliivibrio_sp._A2_bc49__testmultiplegenomes.RAST.CDS.1276 or Aliivibrio_sp._A2_bc49__testmultiplegenomes.RAST.CDS.2522) | -
Lysophospholipase L2 2 acylglycerophosphoglycerol n C14 0 | H2O + 2-Acyl-sn-glycero-3-phosphoglycerol (n-C14:0) <-> H+ + Tetradecanoate (n-C14:0) + Glycerophosphoglycerol | cytosol | 3.1.1.5 | (Aliivibrio_sp._A2_bc49__testmultiplegenomes.RAST.CDS.4099 or Aliivibrio_sp._A2_bc49__testmultiplegenomes.RAST.CDS.4148) or (Aliivibrio_sp._A2_bc49__testmultiplegenomes.RAST.CDS.2522 or Aliivibrio_sp._A2_bc49__testmultiplegenomes.RAST.CDS.1276) | -
Lysophospholipase L2 2 acylglycerophosphoglycerol n C16 1 | H2O + 2-Acyl-sn-glycero-3-phosphoglycerol (n-C16:1) <-> H+ + Hexadecenoate (n-C16:1) + Glycerophosphoglycerol | cytosol | 3.1.1.5 | (Aliivibrio_sp._A2_bc49__testmultiplegenomes.RAST.CDS.4148 or Aliivibrio_sp._A2_bc49__testmultiplegenomes.RAST.CDS.4099) or (Aliivibrio_sp._A2_bc49__testmultiplegenomes.RAST.CDS.1276 or Aliivibrio_sp._A2_bc49__testmultiplegenomes.RAST.CDS.2522) | -
Lysophospholipase L2 2 acylglycerophosphoglycerol n C18 0 | H2O + 2-Acyl-sn-glycero-3-phosphoglycerol (n-C18:0) <-> H+ + Octadecanoate (n-C18:0) + Glycerophosphoglycerol | cytosol | 3.1.1.5 | (Aliivibrio_sp._A2_bc49__testmultiplegenomes.RAST.CDS.4099 or Aliivibrio_sp._A2_bc49__testmultiplegenomes.RAST.CDS.4148) or (Aliivibrio_sp._A2_bc49__testmultiplegenomes.RAST.CDS.2522 or Aliivibrio_sp._A2_bc49__testmultiplegenomes.RAST.CDS.1276) | -
Lysophospholipase L2 2 acylglycerophosphoglycerol n C18 1 | H2O + 2-Acyl-sn-glycero-3-phosphoglycerol (n-C18:1) <-> H+ + Octadecenoate (n-C18:1) + Glycerophosphoglycerol | cytosol | 3.1.1.5 | (Aliivibrio_sp._A2_bc49__testmultiplegenomes.RAST.CDS.4148 or Aliivibrio_sp._A2_bc49__testmultiplegenomes.RAST.CDS.4099) or (Aliivibrio_sp._A2_bc49__testmultiplegenomes.RAST.CDS.2522 or Aliivibrio_sp._A2_bc49__testmultiplegenomes.RAST.CDS.1276) | -
2 acyl glycerophospho ethanolamine acyltransferase n C18 1 | ATP + Octadecenoate (n-C18:1) + 2-Acyl-sn-glycero-3-phosphoethanolamine (n-C18:1) -> H+ + Diphosphate + AMP + Phosphatidylethanolamine (dioctadec-11-enoyl, n-C18:1) | cytosol | 2.3.1.40 | Aliivibrio_sp._A2_bc49__testmultiplegenomes.RAST.CDS.604 | -
2 acyl glycerophospho glycerol acyltransferase n C18 1 | ATP + Octadecenoate (n-C18:1) + 2-Acyl-sn-glycero-3-phosphoglycerol (n-C18:1) -> H+ + Diphosphate + AMP + Phosphatidylglycerol (dioctadec-11-enoyl, n-C18:1) | cytosol | 2.3.1.40 | Aliivibrio_sp._A2_bc49__testmultiplegenomes.RAST.CDS.604 | -
Lysophospholipase L2 2 acylglycerophosphoethanolamine n C18 1 | H2O + 2-Acyl-sn-glycero-3-phosphoethanolamine (n-C18:1) <-> H+ + Sn-Glycero-3-phosphoethanolamine + Octadecenoate (n-C18:1) | cytosol | 3.1.1.5 | (Aliivibrio_sp._A2_bc49__testmultiplegenomes.RAST.CDS.4099 or Aliivibrio_sp._A2_bc49__testmultiplegenomes.RAST.CDS.4148) or (Aliivibrio_sp._A2_bc49__testmultiplegenomes.RAST.CDS.1276 or Aliivibrio_sp._A2_bc49__testmultiplegenomes.RAST.CDS.2522) | -
Lysophospholipase L1 2 acylglycerophosphoethanolamine n C14 0 periplasm | H2O + 1-Acyl-sn-glycero-3-phosphoethanolamine (n-C14:0) <-> H+ + Sn-Glycero-3-phosphoethanolamine + Tetradecanoate (n-C14:0) | cytosol | 3.1.1.5 | (Aliivibrio_sp._A2_bc49__testmultiplegenomes.RAST.CDS.4148 or Aliivibrio_sp._A2_bc49__testmultiplegenomes.RAST.CDS.4099) or (Aliivibrio_sp._A2_bc49__testmultiplegenomes.RAST.CDS.2522 or Aliivibrio_sp._A2_bc49__testmultiplegenomes.RAST.CDS.1276) | -
Lysophospholipase L1 2 acylglycerophosphoethanolamine n C14 1 periplasm | H2O + 1-Acyl-sn-glycero-3-phosphoethanolamine (n-C14:1) <-> H+ + Sn-Glycero-3-phosphoethanolamine + Tetradecenoate (n-C14:1) | cytosol | 3.1.1.5 | (Aliivibrio_sp._A2_bc49__testmultiplegenomes.RAST.CDS.4099 or Aliivibrio_sp._A2_bc49__testmultiplegenomes.RAST.CDS.4148) or (Aliivibrio_sp._A2_bc49__testmultiplegenomes.RAST.CDS.1276 or Aliivibrio_sp._A2_bc49__testmultiplegenomes.RAST.CDS.2522) | -
Lysophospholipase L1 2 acylglycerophosphoethanolamine n C16 0 periplasm | H2O + 1-Acyl-sn-glycero-3-phosphoethanolamine (n-C16:0) <-> H+ + Hexadecanoate (n-C16:0) + Sn-Glycero-3-phosphoethanolamine | cytosol | 3.1.1.5 | (Aliivibrio_sp._A2_bc49__testmultiplegenomes.RAST.CDS.4148 or Aliivibrio_sp._A2_bc49__testmultiplegenomes.RAST.CDS.4099) or (Aliivibrio_sp._A2_bc49__testmultiplegenomes.RAST.CDS.1276 or Aliivibrio_sp._A2_bc49__testmultiplegenomes.RAST.CDS.2522) | -
Lysophospholipase L1 2 acylglycerophosphoethanolamine n C16 1 periplasm | H2O + 1-Acyl-sn-glycero-3-phosphoethanolamine (n-C16:1) <-> H+ + Sn-Glycero-3-phosphoethanolamine + Hexadecenoate (n-C16:1) | cytosol | 3.1.1.5 | (Aliivibrio_sp._A2_bc49__testmultiplegenomes.RAST.CDS.4148 or Aliivibrio_sp._A2_bc49__testmultiplegenomes.RAST.CDS.4099) or (Aliivibrio_sp._A2_bc49__testmultiplegenomes.RAST.CDS.2522 or Aliivibrio_sp._A2_bc49__testmultiplegenomes.RAST.CDS.1276) | -
Lysophospholipase L2 2 acylglycerophosphoethanolamine n C14 0 | H2O + 2-Acyl-sn-glycero-3-phosphoethanolamine (n-C14:0) <-> H+ + Sn-Glycero-3-phosphoethanolamine + Tetradecanoate (n-C14:0) | cytosol | 3.1.1.5 | (Aliivibrio_sp._A2_bc49__testmultiplegenomes.RAST.CDS.4099 or Aliivibrio_sp._A2_bc49__testmultiplegenomes.RAST.CDS.4148) or (Aliivibrio_sp._A2_bc49__testmultiplegenomes.RAST.CDS.2522 or Aliivibrio_sp._A2_bc49__testmultiplegenomes.RAST.CDS.1276) | -
Lysophospholipase L2 2 acylglycerophosphoethanolamine n C16 0 | H2O + 2-Acyl-sn-glycero-3-phosphoethanolamine (n-C16:0) <-> H+ + Hexadecanoate (n-C16:0) + Sn-Glycero-3-phosphoethanolamine | cytosol | 3.1.1.5 | (Aliivibrio_sp._A2_bc49__testmultiplegenomes.RAST.CDS.4099 or Aliivibrio_sp._A2_bc49__testmultiplegenomes.RAST.CDS.4148) or (Aliivibrio_sp._A2_bc49__testmultiplegenomes.RAST.CDS.2522 or Aliivibrio_sp._A2_bc49__testmultiplegenomes.RAST.CDS.1276) | -
Lysophospholipase L2 2 acylglycerophosphoethanolamine n C16 1 | H2O + 2-Acyl-sn-glycero-3-phosphoethanolamine (n-C16:1) <-> H+ + Sn-Glycero-3-phosphoethanolamine + Hexadecenoate (n-C16:1) | cytosol | 3.1.1.5 | (Aliivibrio_sp._A2_bc49__testmultiplegenomes.RAST.CDS.4099 or Aliivibrio_sp._A2_bc49__testmultiplegenomes.RAST.CDS.4148) or (Aliivibrio_sp._A2_bc49__testmultiplegenomes.RAST.CDS.1276 or Aliivibrio_sp._A2_bc49__testmultiplegenomes.RAST.CDS.2522) | -
Lysophospholipase L2 2 acylglycerophosphoethanolamine n C18 0 | H2O + 2-Acyl-sn-glycero-3-phosphoethanolamine (n-C18:0) <-> H+ + Sn-Glycero-3-phosphoethanolamine + Octadecanoate (n-C18:0) | cytosol | 3.1.1.5 | (Aliivibrio_sp._A2_bc49__testmultiplegenomes.RAST.CDS.4148 or Aliivibrio_sp._A2_bc49__testmultiplegenomes.RAST.CDS.4099) or (Aliivibrio_sp._A2_bc49__testmultiplegenomes.RAST.CDS.2522 or Aliivibrio_sp._A2_bc49__testmultiplegenomes.RAST.CDS.1276) | -
2 acyl glycerophospho ethanolamine acyltransferase n C18 0 | ATP + Octadecanoate (n-C18:0) + 2-Acyl-sn-glycero-3-phosphoethanolamine (n-C18:0) -> H+ + Diphosphate + AMP + Phosphatidylethanolamine (dioctadecanoyl, n-C18:0) | cytosol | 2.3.1.40 | Aliivibrio_sp._A2_bc49__testmultiplegenomes.RAST.CDS.604 | -
2 acyl glycerophospho glycerol acyltransferase n C18 0 | ATP + Octadecanoate (n-C18:0) + 2-Acyl-sn-glycero-3-phosphoglycerol (n-C18:0) -> H+ + Diphosphate + AMP + Phosphatidylglycerol (dioctadecanoyl, n-C18:0) | cytosol | 2.3.1.40 | Aliivibrio_sp._A2_bc49__testmultiplegenomes.RAST.CDS.604 | -
stearoyl cardiolipin synthase | 2 Phosphatidylglycerol (dioctadecanoyl, n-C18:0) -> Glycerol + Cardiolipin (tetraoctadecanoyl, n-C18:0) | cytosol | - | unknown gene | -
Phospholipase A1 phosphatidate n C18 0 periplasm | H2O + 1,2-dioctadecanoyl-sn-glycerol 3-phosphate <-> H+ + Octadecanoate (n-C18:0) + 2-octadecanoyl-sn-glycerol 3-phosphate | cytosol | 3.1.1.32 | Aliivibrio_sp._A2_bc49__testmultiplegenomes.RAST.CDS.728 | -
2 acyl glycerophospho glycerol acyltransferase n C16 1 | ATP + Hexadecenoate (n-C16:1) + 2-Acyl-sn-glycero-3-phosphoglycerol (n-C16:1) -> H+ + Diphosphate + AMP + Phosphatidylglycerol (dihexadec-9-enoyl, n-C16:1) | cytosol | 2.3.1.40 | Aliivibrio_sp._A2_bc49__testmultiplegenomes.RAST.CDS.604 | -
fatty acid CoA ligase hexadecenoate peroxisomal | ATP + CoA + Hexadecenoate (n-C16:1) -> Diphosphate + AMP + Hexadecenoyl-CoA (n-C16:1CoA) | cytosol | - | Aliivibrio_sp._A2_bc49__testmultiplegenomes.RAST.CDS.1868 or Aliivibrio_sp._A2_bc49__testmultiplegenomes.RAST.CDS.563 or Aliivibrio_sp._A2_bc49__testmultiplegenomes.RAST.CDS.21 or Aliivibrio_sp._A2_bc49__testmultiplegenomes.RAST.CDS.12 | -
2 acyl glycerophospho ethanolamine acyltransferase n C16 0 | ATP + Hexadecanoate (n-C16:0) + 2-Acyl-sn-glycero-3-phosphoethanolamine (n-C16:0) -> H+ + Diphosphate + AMP + Phosphatidylethanolamine (dihexadecanoyl, n-C16:0) | cytosol | 2.3.1.40 | Aliivibrio_sp._A2_bc49__testmultiplegenomes.RAST.CDS.604 | -
apolipoprotein N acyltransferase phosphatidylethanolamine periplasm | Phosphatidylethanolamine (dihexadecanoyl, n-C16:0) + alipp <-> H+ + 2-Acyl-sn-glycero-3-phosphoethanolamine (n-C16:0) + lipp | cytosol | - | Aliivibrio_sp._A2_bc49__testmultiplegenomes.RAST.CDS.1625 | -
2 acyl glycerophospho ethanolamine acyltransferase n C14 1 | ATP + Tetradecenoate (n-C14:1) + 2-Acyl-sn-glycero-3-phosphoethanolamine (n-C14:1) -> H+ + Diphosphate + AMP + Phosphatidylethanolamine (ditetradec-7-enoyl, n-C14:1) | cytosol | 2.3.1.40 | Aliivibrio_sp._A2_bc49__testmultiplegenomes.RAST.CDS.604 | -
fatty acid CoA ligase octadecenoate | ATP + CoA + Octadecenoate (n-C18:1) -> Diphosphate + AMP + Octadecenoyl-CoA (n-C18:1CoA) | cytosol | - | Aliivibrio_sp._A2_bc49__testmultiplegenomes.RAST.CDS.12 or Aliivibrio_sp._A2_bc49__testmultiplegenomes.RAST.CDS.1868 or Aliivibrio_sp._A2_bc49__testmultiplegenomes.RAST.CDS.21 or Aliivibrio_sp._A2_bc49__testmultiplegenomes.RAST.CDS.563 | -
Phosphatidylglycerol synthase n C16 1 | Glycerol 3-phosphate + CDP-1,2-dihexadec-9-enoylglycerol <-> CMP + Phosphatidylglycerophosphate (dihexadec-9-enoyl, n-C16:1) | cytosol | 2.7.8.5 | Aliivibrio_sp._A2_bc49__testmultiplegenomes.RAST.CDS.646 | -
phosphatidylglycerol phosphate phosphatase periplasm n C16 1 | H2O + Phosphatidylglycerophosphate (dihexadec-9-enoyl, n-C16:1) -> H+ + Phosphate + Phosphatidylglycerol (dihexadec-9-enoyl, n-C16:1) | cytosol | 3.1.3.27 | Aliivibrio_sp._A2_bc49__testmultiplegenomes.RAST.CDS.1680 or Aliivibrio_sp._A2_bc49__testmultiplegenomes.RAST.CDS.737 | -
Phosphatidylglycerol synthase n C18 0 | Glycerol 3-phosphate + CDP-1,2-dioctadecanoylglycerol <-> CMP + Phosphatidylglycerophosphate (dioctadecanoyl, n-C18:0) | cytosol | 2.7.8.5 | Aliivibrio_sp._A2_bc49__testmultiplegenomes.RAST.CDS.646 | -
phosphatidylglycerol phosphate phosphatase periplasm n C18 0 | H2O + Phosphatidylglycerophosphate (dioctadecanoyl, n-C18:0) -> H+ + Phosphate + Phosphatidylglycerol (dioctadecanoyl, n-C18:0) | cytosol | 3.1.3.27 | Aliivibrio_sp._A2_bc49__testmultiplegenomes.RAST.CDS.1680 or Aliivibrio_sp._A2_bc49__testmultiplegenomes.RAST.CDS.737 | -
glycerol 3 phosphate acyl coa acyltransferase 16 0 | H+ + Glycerol 3-phosphate + Palmitoyl-CoA (n-C16:0CoA) -> CoA + 1-hexadecanoyl-sn-glycerol 3-phosphate | cytosol | 2.3.1.15 | Aliivibrio_sp._A2_bc49__testmultiplegenomes.RAST.CDS.2559 | -
myristoyl glycerol 3 phosphate O acyltransferase | Glycerol 3-phosphate + Tetradecanoyl-CoA (n-C14:0CoA) -> CoA + 1-tetradecanoyl-sn-glycerol 3-phosphate | cytosol | 2.3.1.15 | Aliivibrio_sp._A2_bc49__testmultiplegenomes.RAST.CDS.2559 | -
isoheptadecanoyl CDPdiacylglycerol sn glycerol 3 phosphate 3 phosphatidyltransferase | Glycerol 3-phosphate + cdpdihpdecg <-> CMP + pgpi17 | cytosol | 2.7.8.5 | Aliivibrio_sp._A2_bc49__testmultiplegenomes.RAST.CDS.646 | -
isoheptadecanoyl Phosphatidylglycerophosphate phosphohydrolase | H2O + pgpi17 -> H+ + Phosphate + pgi17 | cytosol | 3.1.3.27 | Aliivibrio_sp._A2_bc49__testmultiplegenomes.RAST.CDS.1680 or Aliivibrio_sp._A2_bc49__testmultiplegenomes.RAST.CDS.737 | -
anteisoheptadecanoyl CDPdiacylglycerol sn glycerol 3 phosphate 3 phosphatidyltransferase | Glycerol 3-phosphate + cdpdaihpdecg <-> CMP + pgpai17 | cytosol | 2.7.8.5 | Aliivibrio_sp._A2_bc49__testmultiplegenomes.RAST.CDS.646 | -
anteisoheptadecanoyl Phosphatidylglycerophosphate phosphohydrolase | H2O + pgpai17 -> H+ + Phosphate + pgai17 | cytosol | 3.1.3.27 | Aliivibrio_sp._A2_bc49__testmultiplegenomes.RAST.CDS.1680 or Aliivibrio_sp._A2_bc49__testmultiplegenomes.RAST.CDS.737 | -
isotetradecanoyl CDPdiacylglycerol sn glycerol 3 phosphate 3 phosphatidyltransferase | Glycerol 3-phosphate + cdpditdecg <-> CMP + pgpi14 | cytosol | 2.7.8.5 | Aliivibrio_sp._A2_bc49__testmultiplegenomes.RAST.CDS.646 | -
isotetradecanoyl Phosphatidylglycerophosphate phosphohydrolase | H2O + pgpi14 -> H+ + Phosphate + pgi14 | cytosol | 3.1.3.27 | Aliivibrio_sp._A2_bc49__testmultiplegenomes.RAST.CDS.1680 or Aliivibrio_sp._A2_bc49__testmultiplegenomes.RAST.CDS.737 | -
isopentadecanoyl CDPdiacylglycerol sn glycerol 3 phosphate 3 phosphatidyltransferase | Glycerol 3-phosphate + cdpdipdecg <-> CMP + pgpi15 | cytosol | 2.7.8.5 | Aliivibrio_sp._A2_bc49__testmultiplegenomes.RAST.CDS.646 | -
isopentadecanoyl Phosphatidylglycerophosphate phosphohydrolase | H2O + pgpi15 -> H+ + Phosphate + pgi15 | cytosol | 3.1.3.27 | Aliivibrio_sp._A2_bc49__testmultiplegenomes.RAST.CDS.1680 or Aliivibrio_sp._A2_bc49__testmultiplegenomes.RAST.CDS.737 | -
anteisopentadecanoyl CDPdiacylglycerol sn glycerol 3 phosphate 3 phosphatidyltransferase | Glycerol 3-phosphate + cdpdaipdecg <-> CMP + pgpai15 | cytosol | 2.7.8.5 | Aliivibrio_sp._A2_bc49__testmultiplegenomes.RAST.CDS.646 | -
anteisopentadecanoyl Phosphatidylglycerophosphate phosphohydrolase | H2O + pgpai15 -> H+ + Phosphate + pgai15 | cytosol | 3.1.3.27 | Aliivibrio_sp._A2_bc49__testmultiplegenomes.RAST.CDS.1680 or Aliivibrio_sp._A2_bc49__testmultiplegenomes.RAST.CDS.737 | -
isohexadecanoyl CDPdiacylglycerol sn glycerol 3 phosphate 3 phosphatidyltransferase | Glycerol 3-phosphate + cdpdihdecg <-> CMP + pgpi16 | cytosol | 2.7.8.5 | Aliivibrio_sp._A2_bc49__testmultiplegenomes.RAST.CDS.646 | -
isohexadecanoyl Phosphatidylglycerophosphate phosphohydrolase | H2O + pgpi16 -> H+ + Phosphate + pgi16 | cytosol | 3.1.3.27 | Aliivibrio_sp._A2_bc49__testmultiplegenomes.RAST.CDS.1680 or Aliivibrio_sp._A2_bc49__testmultiplegenomes.RAST.CDS.737 | -
Phosphatidylserine syntase n C12 0 | L-Serine + CDP-1,2-didodecanoylglycerol -> 2 H+ + CMP + Phosphatidylserine (didodecanoyl, n-C12:0) | cytosol | 2.7.8.8 | Aliivibrio_sp._A2_bc49__testmultiplegenomes.RAST.CDS.2573 | -
Phosphatidylserine decarboxylase n C12 0 | 2 H+ + Phosphatidylserine (didodecanoyl, n-C12:0) -> CO2 + Phosphatidylethanolamine (didodecanoyl, n-C12:0) | cytosol | 4.1.1.65 | Aliivibrio_sp._A2_bc49__testmultiplegenomes.RAST.CDS.2665 | -
Phosphatidylserine syntase n C14 0 | L-Serine + CDP-1,2-ditetradecanoylglycerol -> 2 H+ + CMP + Phosphatidylserine (ditetradecanoyl, n-C14:0) | cytosol | 2.7.8.8 | Aliivibrio_sp._A2_bc49__testmultiplegenomes.RAST.CDS.2573 | -
Phosphatidylserine decarboxylase n C14 0 | 2 H+ + Phosphatidylserine (ditetradecanoyl, n-C14:0) -> CO2 + Phosphatidylethanolamine (ditetradecanoyl, n-C14:0) | cytosol | 4.1.1.65 | Aliivibrio_sp._A2_bc49__testmultiplegenomes.RAST.CDS.2665 | -
Phosphatidylserine syntase n C14 1 | L-Serine + CDP-1,2-ditetradec-7-enoylglycerol -> 2 H+ + CMP + Phosphatidylserine (ditetradec-7-enoyl, n-C14:1) | cytosol | 2.7.8.8 | Aliivibrio_sp._A2_bc49__testmultiplegenomes.RAST.CDS.2573 | -
Phosphatidylserine decarboxylase n C14 1 | 2 H+ + Phosphatidylserine (ditetradec-7-enoyl, n-C14:1) -> CO2 + Phosphatidylethanolamine (ditetradec-7-enoyl, n-C14:1) | cytosol | 4.1.1.65 | Aliivibrio_sp._A2_bc49__testmultiplegenomes.RAST.CDS.2665 | -
Phosphatidylserine syntase n C16 0 | L-Serine + CDP-1,2-dihexadecanoylglycerol -> 2 H+ + CMP + Phosphatidylserine (dihexadecanoyl, n-C16:0) | cytosol | 2.7.8.8 | Aliivibrio_sp._A2_bc49__testmultiplegenomes.RAST.CDS.2573 | -
Phosphatidylserine decarboxylase n C16 0 | 2 H+ + Phosphatidylserine (dihexadecanoyl, n-C16:0) -> CO2 + Phosphatidylethanolamine (dihexadecanoyl, n-C16:0) | cytosol | 4.1.1.65 | Aliivibrio_sp._A2_bc49__testmultiplegenomes.RAST.CDS.2665 | -
Phosphatidylserine syntase n C16 1 | L-Serine + CDP-1,2-dihexadec-9-enoylglycerol -> 2 H+ + CMP + Phosphatidylserine (dihexadec-9-enoyl, n-C16:1) | cytosol | 2.7.8.8 | Aliivibrio_sp._A2_bc49__testmultiplegenomes.RAST.CDS.2573 | -
Phosphatidylserine decarboxylase n C16 1 | 2 H+ + Phosphatidylserine (dihexadec-9-enoyl, n-C16:1) -> CO2 + Phosphatidylethanolamine (dihexadec-9enoyl, n-C16:1) | cytosol | 4.1.1.65 | Aliivibrio_sp._A2_bc49__testmultiplegenomes.RAST.CDS.2665 | -
Phosphatidylserine syntase n C18 0 | L-Serine + CDP-1,2-dioctadecanoylglycerol -> 2 H+ + CMP + Phosphatidylserine (dioctadecanoyl, n-C18:0) | cytosol | 2.7.8.8 | Aliivibrio_sp._A2_bc49__testmultiplegenomes.RAST.CDS.2573 | -
Phosphatidylserine decarboxylase n C18 0 | 2 H+ + Phosphatidylserine (dioctadecanoyl, n-C18:0) -> CO2 + Phosphatidylethanolamine (dioctadecanoyl, n-C18:0) | cytosol | 4.1.1.65 | Aliivibrio_sp._A2_bc49__testmultiplegenomes.RAST.CDS.2665 | -
isoheptadecanoyl CDPdiacylglycerol serine O phosphatidyltransferase | L-Serine + cdpdihpdecg -> 2 H+ + CMP + psi17 | cytosol | 2.7.8.8 | Aliivibrio_sp._A2_bc49__testmultiplegenomes.RAST.CDS.2573 | -